Heme synthesis in Bacteroides vulgatus ERR1022358
Subsystem of AGORA2 Bacteroides vulgatus ERR1022358, a genome-scale metabolic model of Bacteroides vulgatus ERR1022358, version 2.01. It holds 4 reactions.

- L-Glutamate 1-semialdehyde ⇌ 5-Amino-4-oxopentanoate in the cytosol. glutamate-1-semialdehyde aminotransferase (EC 5.4.3.8), no gene assigned.
- 2 5-Amino-4-oxopentanoate → 2 Water + proton + Porphobilinogen in the cytosol. Porphobilinogen Synthase (EC 4.2.1.24), no gene assigned.
- Water + 4 Porphobilinogen → Hydroxymethylbilane + 4 Ammonium in the cytosol. Hydroxymethylbilane Synthase (EC 2.5.1.61, 4.3.1.8), no gene assigned.
- Hydroxymethylbilane → Water + Uroporphyrinogen III in the cytosol. Uroporphyrinogen-Iii Synthase (EC 4.2.1.75), no gene assigned.